Cardiolipin Biosynthesis CL(12:0/13:0/a-13:0/24:0) (SMP0264065)

Organism: Mus musculus
Category: Metabolite Pathway / Metabolic

Summary
Cardiolipin (CL) is an important component of the inner mitochondrial membrane where it constitutes about 20% of the total lipid composition. It is essential for the optimal function of numerous enzymes that are involved in mitochondrial energy metabolism (Wikipedia). Cardiolipin biosynthesis occurs mainly in the mitochondria, but there also exists an alternative synthesis route for CDP-diacylglycerol that takes place in the endoplasmic reticulum. This second route may supplement this pathway. All membrane-localized enzymes are coloured dark green in the image. First, dihydroxyacetone phosphate (or glycerone phosphate) from glycolysis is used by the cytosolic enzyme glycerol-3-phosphate dehydrogenase [NAD(+)] to synthesize sn-glycerol 3-phosphate. Second, the mitochondrial outer membrane enzyme glycerol-3-phosphate acyltransferase esterifies an acyl-group to the sn-1 position of sn-glycerol 3-phosphate to form 1-acyl-sn-glycerol 3-phosphate (lysophosphatidic acid or LPA). Third, the enzyme 1-acyl-sn-glycerol-3-phosphate acyltransferase converts LPA into phosphatidic acid (PA or 1,2-diacyl-sn-glycerol 3-phosphate) by esterifying an acyl-group to the sn-2 position of the glycerol backbone. PA is then transferred to the inner mitochondrial membrane to continue cardiolipin synthesis. Fourth, magnesium-dependent phosphatidate cytidylyltransferase catalyzes the conversion of PA into CDP-diacylglycerol. Fifth, CDP-diacylglycerol--glycerol-3-phosphate 3-phosphatidyltransferase synthesizes phosphatidylglycerophosphate (PGP). Sixth, phosphatidylglycerophosphatase and protein-tyrosine phosphatase dephosphorylates PGP to form phosphatidylglycerol (PG). Last, cardiolipin synthase catalyzes the synthesis of cardiolipin by transferring a phosphatidyl group from a second CDP-diacylglycerol to PG. It requires a divalent metal cation cofactor.

References
PMID 3027100, PMID 3755721, PMID 3015943, PMID 1721057, PMID 16682971, PMID 16141072